One subsystem of iRS1563 (opencobra/m_model_collection), a genome-scale metabolic model of Zea mays: 10 reactions and 11 genes.
The model file names no subsystems; reactions are grouped by the subsystem or pathway that their identifiers have in BiGG, VMH, KEGG or MetaCyc, so a group may be only a fragment of its pathway.

1. rxn07729
   NADPH + H+ + Oxygen + Caffeine ⇌ 1,7-Dimethylxanthine + H2O + Formaldehyde + NADP+  (cytoplasm)
   Genes: GRMZM2G454425

2. rxn07749
   NADH + H+ + Oxygen + 1,7-Dimethylxanthine ⇌ Formaldehyde + NAD+ + H2O + 1-Methylxanthine  (cytoplasm)
   Genes: GRMZM2G062029 or (GRMZM2G062029 and GRMZM2G062029)

3. 1-methylxanthine:oxygen oxidoreductase
   1-Methylxanthine + H2O + Oxygen → H2O2 + 1-Methyluric acid  (cytoplasm)
   Genes: (LOC100285945 [GRMZM2G132903] and LOC100285945 [GRMZM2G132903]) or LOC100283153 [GRMZM2G033491] or LOC100284299 [GRMZM2G094655]

4. rxn07733
   1,7-Dimethylxanthine ⇌ 1-Methylxanthine  (cytoplasm)
   Genes: LOC100191764 [GRMZM2G053554]

5. 1,7-dimethylxanthine:oxygen oxidoreductase
   1,7-Dimethylxanthine + H2O + Oxygen → 1,7-Dimethyluric acid + H2O2  (cytoplasm)
   Genes: LOC100502295 [GRMZM2G160925] and GRMZM2G079477

6. 3,7-dimethylxanthine:oxygen oxidoreductase
   H2O + Theobromine + Oxygen → H2O2 + 3,7-Dimethyluric acid  (cytoplasm)
   Genes: LOC100501865 [GRMZM2G133121]

7. 7-methylxanthine:oxygen oxidoreductase
   H2O + 7-Methylxanthine + Oxygen → H2O2 + 7-Methyluric acid  (cytoplasm)
   Genes: GRMZM2G042269

8. rxn07770
   Caffeine + Oxygen ⇌ H2O + 1,3,7-Trimethyluric acid  (cytoplasm)
   Genes: LOC100276369 [GRMZM2G067265]

9. R07981
   2 1,3,7-Trimethyluric acid + 2 H2O + 2 H+ + 3 Oxygen → 2 H2O2 + 2 3,6,8-Trimethylallantoin + 2 CO2  (cytoplasm)
   Genes: (LOC100285945 [GRMZM2G132903] and LOC100285945 [GRMZM2G132903]) or LOC100283153 [GRMZM2G033491] or LOC100284299 [GRMZM2G094655]

10. S-adenosyl-L-methionine:1,7-dimethylxanthine N3-methyltransferase
   S-Adenosyl-L-homocysteine + Caffeine → 1,7-Dimethylxanthine + S-Adenosyl-L-methionine  (cytoplasm)

Genes: GRMZM2G454425, LOC100285945, LOC100283153, LOC100284299, LOC100191764, GRMZM2G062029, LOC100502295, GRMZM2G079477, LOC100501865, GRMZM2G042269, LOC100276369

Subsystem: Caffeine metabolism